# Novobiocin biosynthesis - Bacillus cereus E33L
KEGG pathway bcz00401
Organism: Bacillus cereus E33L (Prokaryotes > Bacteria > Bacilli > Bacillus)
Genes are placed on KEGG's reference pathway by orthology. The organism may not use every step.
Class: Metabolism > Biosynthesis of other secondary metabolites

## Reactions
  L-Tyrosine <=> 3-(4-Hydroxyphenyl)pyruvate. L-Tyrosine + 2-Oxoglutarate <=> 3-(4-Hydroxyphenyl)pyruvate + L-Glutamate (R00734, EC 2.6.1.1, 2.6.1.9). Catalysed by aspartate aminotransferase: aspB (BCE33L1427); histidinol-phosphate aminotransferase: hisC (BCE33L1400), hisC (BCE33L2675).
  Prephenate => 3-(4-Hydroxyphenyl)pyruvate. Prephenate + NAD+ <=> 3-(4-Hydroxyphenyl)pyruvate + CO2 + NADH + H+ (R01728, EC 1.3.1.12). Catalysed by prephenate dehydrogenase: tyrA (BCE33L2674).
